B_wexlerae (DriesClose/Validation-PaRMMoSaHN): 5-hydroxybenzimidazolyl adenosylcobamide biosynthesis from adenosylcobinamide-GDP
Organism: an organism or community that the file does not name
6 reactions and 2 genes.

- Nicotinate ribonucleotide + Dimethylbenzimidazole <-> H+ + Niacin + alpha-Ribazole 5'-phosphate in the cytosol. Nicotinate-nucleotide:dimethylbenzimidazole phospho-D-ribosyltransferase (EC 2.4.2.21), encoded by KMAKEL_18870. KEGG R04148; MetaNetX MNXR101979.
- H2O + alpha-Ribazole 5'-phosphate -> Phosphate + alpha-Ribazole in the cytosol. alpha-ribazole 5-phosphate phosphatase (EC 3.1.3.73), no gene assigned. KEGG R04594; MetaNetX MNXR104116.
- alpha-Ribazole + Adenosylcobinamide-GDP <-> H+ + GMP + Calomide in the cytosol. Adenosylcobalamin 5'-phosphate synthase (EC 2.7.8.26), encoded by KMAKEL_18880. KEGG R05223; MetaNetX MNXR95469.
- Nicotinate ribonucleotide + 5-hydroxybenzimidazole -> H+ + Niacin + N1-(5-Phospho-alpha-D-ribosyl)-5-hydroxybenzimidazole in the cytosol. Nicotinate-nucleotide 5-hydroxybenzimidazole phosphoribosyltransferase (EC 2.4.2.21), encoded by KMAKEL_18870.
- Adenosylcobinamide-GDP + N1-(5-Phospho-alpha-D-ribosyl)-5-hydroxybenzimidazole -> H+ + GMP + Coalpha-[alpha-(5-hydroxybenzimidazolyl)]-Cobeta-adenosylcobamide 5'-phosphate in the cytosol. adenosylcobinamide-GDP ribazoletransferase (EC 2.7.8.26), encoded by KMAKEL_18880.
- H2O + Coalpha-[alpha-(5-hydroxybenzimidazolyl)]-Cobeta-adenosylcobamide 5'-phosphate -> Phosphate + Coalpha-[alpha-(5-hydroxybenzimidazolyl)]-Cobeta-adenosylcobamide in the cytosol. adenosylcobalamin/?-ribazole phosphatase (EC 3.1.3.73), no gene assigned.

Genes: KMAKEL_18870, KMAKEL_18880